Thiamine metabolism in Bifidobacterium animalis subsp. lactis Bi-07
Subsystem of Path2Models BMID000000142303, a genome-scale metabolic model of Bifidobacterium animalis subsp. lactis Bi-07. It holds 10 reactions and 6 genes.
The model assigns no subsystems; reactions are grouped by the KEGG pathway of their KEGG reaction, so a group may be only a fragment of its pathway. Arrows are two-way because the pipeline did not curate directions.

reaction | equation | compartment | EC | gene rule | PMID
ATP:thiamine-diphosphate phosphotransferase | Thiamin triphosphate + ADP <-> ATP + Thiamine diphosphate | intracellular | 2.7.4.15, 2.7.6.2 | W91_1188 | -
ATP:thiamine diphosphotransferase | H(+) + AMP + Thiamine diphosphate <-> ATP + Thiamine | intracellular | 2.7.6.2 | W91_1188 | -
Thiamin hydrolase | H2O + Thiamine <-> H(+) + 4-amino-5-hydroxymethyl-2-methylpyrimidine + 5-(2-hydroxyethyl)-4-methylthiazole | intracellular | 3.5.99.2 | W91_0712 | -
ATP:4-amino-5-hydroxymethyl-2-methylpyrimidine 5-phosphotransferase | H(+) + ADP + 4-amino-2-methyl-5-phosphonatomethylpyrimidine(2-) <-> ATP + 4-amino-5-hydroxymethyl-2-methylpyrimidine | intracellular | 2.7.1.49 | W91_1269 | -
ATP:4-methyl-5-(2-hydroxyethyl)-thiazole 2-phosphotransferase | H(+) + ADP + 4-methyl-5-(2-phosphonatooxyethyl)thiazole(2-) <-> ATP + 5-(2-hydroxyethyl)-4-methylthiazole | intracellular | 2.7.1.50 | W91_1268 | -
Thiamin-triphosphate phosphohydrolase | Thiamin triphosphate + H2O <-> H(+) + Thiamine diphosphate + phosphate | intracellular | 3.6.1.28 | W91_1188 | -
L-cysteine:[ThiI] sulfurtransferase | L-cysteine zwitterion + [Enzyme]-cysteine <-> L-alanine zwitterion + [Enzyme]-S-sulfanylcysteine | intracellular | 2.8.1.7 | W91_0939 | -
ATP:4-amino-2-methyl-5-phosphomethylpyrimidine phosphotransferase | 2-Methyl-4-amino-5-hydroxymethylpyrimidine diphosphate + ADP <-> ATP + 4-amino-2-methyl-5-phosphonatomethylpyrimidine(2-) | intracellular | 2.7.4.7 | W91_1269 | -
2-methyl-4-amino-5-hydroxymethylpyrimidine-diphosphate:4-methyl-5-(2-phosphoethyl)-thiazole 2-methyl-4-aminopyridine-5-methenyltransferase | H(+) + 2-Methyl-4-amino-5-hydroxymethylpyrimidine diphosphate + 4-methyl-5-(2-phosphonatooxyethyl)thiazole(2-) <-> diphosphate(3-) + thiamine(1+) monophosphate(2-) | intracellular | 2.5.1.3 | W91_1269 | -
1-Deoxy-D-xylulose-5-phosphate pyruvate-lyase (carboxylating) | H(+) + pyruvate + D-glyceraldehyde 3-phosphate <-> CO(2) + 1-deoxy-D-xylulose 5-phosphate(2-) | intracellular | 2.2.1.7 | W91_0612 | -

Genes: W91_1188, W91_0712, W91_0939, W91_1268, W91_1269, W91_0612